1,4-dichlorobenzene degradation in an organism or community that the file does not name
Subsystem of 2775506928_genes (wtscott31/megasphaera-mjr8396c-gem), a genome-scale metabolic model of an organism or community that the file does not name. It holds 3 reactions and 2 genes.

reaction | equation | compartment | EC | gene rule | PMID
3-oxoadipate:NAD+ oxidoreductase | H+ + NADH + Maleylacetate -> NAD + 3-Oxoadipate | cytosol | 1.3.1.32 | 2776383028 or 2776383276 | -
3-oxoadipate:NADP+ oxidoreductase | H+ + NADPH + Maleylacetate -> NADP + 3-Oxoadipate | cytosol | 1.3.1.32 | 2776383028 or 2776383276 | -
maleylacetate reductase | H+ + NADH + 5-Methylmaleylacetate -> NAD + 2-Methyl-3-oxoadipate | cytosol | 1.3.1.32 | 2776383028 or 2776383276 | -